997879.7 (emmamglass/PATHGENN): Streptomycin biosynthesis
Organism: Bacteroides fragilis CL03T12C07
7 reactions and 28 genes.
The model file names no subsystems; reactions are grouped by the subsystem or pathway that their identifiers have in BiGG, VMH, KEGG or MetaCyc, so a group may be only a fragment of its pathway.
The model names genes by KEGG entries, such as bfr:BF4389. These are probably homologs, not this organism's own genes.

- Inositol 3-phosphate + H2O => Phosphate + L-Inositol in the cytosol. Myo-Inositol-1(Or 4)-Monophosphatase (EC 3.1.3.25), encoded by bfr:BF4389 or eat:EAT1b_2794.
- NAD + L-Inositol <=> 2-Inosose + NADH + H+ in the cytosol. myo-Inositol:NAD+ 2-oxidoreductase (EC 1.1.1.18), encoded by muh:HYN43_022425 or saci:Sinac_5086.
- TTP + Glucose-1-phosphate <=> PPi + dTDPglucose in the cytosol. Dttp:Alpha-D-Glucose-1-Phosphate Thymidylyltransferase (EC 2.7.7.24), encoded by bfr:BF3712 or bfa:Bfae_28250 or bfr:BF2583 or bfs:BF9343_1475 or btho:Btheta7330_01880 or xyl:ET495_09035 or bvu:BVU_2402 or bfs:BF9343_0968.
- dTDPglucose => dTDP-4-oxo-6-deoxy-D-glucose + H2O in the cytosol. Dtdp-Glucose 4,6-Dehydratase (EC 4.2.1.46), encoded by pru:PRU_0173 or bfr:BF0807 or bfs:BF9343_3411.
- dTDP-4-oxo-6-deoxy-D-glucose <=> dTDP-4-oxo-L-rhamnose in the cytosol. dTDP-4-dehydro-6-deoxy-D-glucose 3,5-epimerase (EC 5.1.3.13), encoded by bvu:BVU_2403 or bfg:BF638R_0781 or bfs:BF9343_0969 or bfr:BF2296.
- dTDP-4-oxo-L-rhamnose + NADPH + H+ <=> dTDP-rhamnose + NADP in the cytosol. Dtdp-4-Dehydrorhamnose Reductase (EC 1.1.1.133), encoded by bdh:GV66_14255 or bfg:BF638R_3753 or bfb:VU15_07845 or bfr:BF1310 or bfs:BF9343_2162.
- ATP + D-Glucose <=> ADP + H+ + D-glucose-6-phosphate in the cytosol. Hexokinase (EC 2.7.1.1, 2.7.1.2), encoded by bon:A361_20835 or myl:C3E77_01360 or bfr:BF2523 or bfr:BF0562.

Genes: pru:PRU_0173, bfr:BF0807, bfs:BF9343_3411, bfr:BF4389, eat:EAT1b_2794, bdh:GV66_14255, bfg:BF638R_3753, bfb:VU15_07845, bfr:BF1310, bfs:BF9343_2162, bfr:BF3712, bfa:Bfae_28250, bfr:BF2583, bfs:BF9343_1475, btho:Btheta7330_01880, xyl:ET495_09035, bvu:BVU_2402, bfs:BF9343_0968, bon:A361_20835, myl:C3E77_01360, bfr:BF2523, bfr:BF0562, bvu:BVU_2403, bfg:BF638R_0781, bfs:BF9343_0969, bfr:BF2296, muh:HYN43_022425, saci:Sinac_5086